# 2-Oxocarboxylic acid metabolism - Corynebacterium glaucum
KEGG pathway cgv01210
Organism: Corynebacterium glaucum (Prokaryotes > Bacteria > Actinomycetota > Corynebacterium)
The steps and any description are KEGG's general ones. This genome's genes are matched to them by orthology.
Class: Pathway map

2-Oxocarboxylic acids, also called 2-oxo acids and alpha-keto acids, are the most elementary set of metabolites that includes pyruvate (2-oxopropanoate), 2-oxobutanoate, oxaloacetate (2-oxosuccinate) and 2-oxoglutarate. This diagram illustrates the architecture of chain extension and modification reaction modules for 2-oxocarboxylic acids. The chain extension module RM001 is a tricarboxylic pathway where acetyl-CoA derived carbon is used to extend the chain length by one. The chain modification modules RM002 (including RM032) and RM033, together with a reductive amination step (RC00006 or RC00036), generate basic and branched-chain amino acids, respectively. The modification module RM030 is used in the biosynthesis of glucosinolates, a class of plant secondary metabolites, for conversion to oxime followed by addition of thio-glucose moiety. Furthermore, the chain extension from 2-oxoadipate to 2-oxosuberate is followed by coenzyme B biosynthesis in methonogenic archaea.

Valine/isoleucine biosynthesis, pyruvate => valine / 2-oxobutanoate => isoleucine (module M00019, complete in this genome):
(1) Pyruvate => (S)-2-Acetolactate. (S)-2-Acetolactate + CO2 <=> 2 Pyruvate (R00226, EC 2.2.1.6). Catalysed by acetolactate synthase I/II/III large subunit: ilvB (CGLAU_05635); acetolactate synthase I/III small subunit: ilvH (CGLAU_05640).
(2) (S)-2-Acetolactate <=> 3-Hydroxy-3-methyl-2-oxobutanoic acid (R05071, EC 1.1.1.86). Catalysed by ketol-acid reductoisomerase: ilvC (CGLAU_05645).
(3) 3-Hydroxy-3-methyl-2-oxobutanoic acid => (R)-2,3-Dihydroxy-3-methylbutanoate. (R)-2,3-Dihydroxy-3-methylbutanoate + NADP+ <=> 3-Hydroxy-3-methyl-2-oxobutanoic acid + NADPH + H+ (R04440, EC 1.1.1.86). Catalysed by ketol-acid reductoisomerase: ilvC.
  Alternative to steps 2-3: (S)-2-Acetolactate => (R)-2,3-Dihydroxy-3-methylbutanoate. (R)-2,3-Dihydroxy-3-methylbutanoate + NADP+ <=> (S)-2-Acetolactate + NADPH + H+ (R04439, EC 1.1.1.86). Catalysed by ketol-acid reductoisomerase: ilvC.
(4) (R)-2,3-Dihydroxy-3-methylbutanoate => 3-Methyl-2-oxobutanoic acid. (R)-2,3-Dihydroxy-3-methylbutanoate <=> 3-Methyl-2-oxobutanoic acid + H2O (R04441, EC 4.2.1.9). Catalysed by dihydroxy-acid dehydratase: ilvD (CGLAU_05620).
(5) 3-Methyl-2-oxobutanoic acid <=> L-Valine. L-Valine + 2-Oxoglutarate <=> 3-Methyl-2-oxobutanoic acid + L-Glutamate (R01214, EC 2.6.1.42). Catalysed by branched-chain amino acid aminotransferase: ilvE (CGLAU_08570).
(6) New starting compound: 2-Oxobutanoate => (S)-2-Aceto-2-hydroxybutanoate. Pyruvate + 2-Oxobutanoate <=> (S)-2-Aceto-2-hydroxybutanoate + CO2 (R08648, EC 2.2.1.6). Catalysed by acetolactate synthase I/II/III large subunit: ilvB; acetolactate synthase I/III small subunit: ilvH.
(7) (S)-2-Aceto-2-hydroxybutanoate <=> (R)-3-Hydroxy-3-methyl-2-oxopentanoate (R05069, EC 1.1.1.86). Catalysed by ketol-acid reductoisomerase: ilvC.
(8) (R)-3-Hydroxy-3-methyl-2-oxopentanoate => (R)-2,3-Dihydroxy-3-methylpentanoate. (R)-2,3-Dihydroxy-3-methylpentanoate + NADP+ <=> (R)-3-Hydroxy-3-methyl-2-oxopentanoate + NADPH + H+ (R05068, EC 1.1.1.86). Catalysed by ketol-acid reductoisomerase: ilvC.
(9) (R)-2,3-Dihydroxy-3-methylpentanoate => (S)-3-Methyl-2-oxopentanoic acid. (R)-2,3-Dihydroxy-3-methylpentanoate <=> (S)-3-Methyl-2-oxopentanoic acid + H2O (R05070, EC 4.2.1.9). Catalysed by dihydroxy-acid dehydratase: ilvD.
(10) (S)-3-Methyl-2-oxopentanoic acid <=> L-Isoleucine. L-Isoleucine + 2-Oxoglutarate <=> (S)-3-Methyl-2-oxopentanoic acid + L-Glutamate (R02199, EC 2.6.1.42). Catalysed by branched-chain amino acid aminotransferase: ilvE.

Citrate cycle, first carbon oxidation, oxaloacetate => 2-oxoglutarate (module M00010, complete in this genome):
(1) Oxaloacetate + Acetyl-CoA => Citrate. Citrate + CoA <=> Acetyl-CoA + H2O + Oxaloacetate (R00351, EC 2.3.3.1, 2.3.3.5). Catalysed by citrate synthase: gltA2 (CGLAU_03440); 2-methylcitrate synthase: prpC2 (CGLAU_02630).
(2) Citrate => Isocitrate. Citrate <=> cis-Aconitate + H2O (R01325, EC 4.2.1.3). Catalysed by aconitate hydratase: acn (CGLAU_06545). Then: Isocitrate <=> cis-Aconitate + H2O (R01900, EC 4.2.1.3). Catalysed by aconitate hydratase: acn. Alternatively: Citrate <=> Isocitrate (R01324, EC 4.2.1.3). Catalysed by aconitate hydratase: acn.
(3) Isocitrate => 2-Oxoglutarate. Isocitrate + NADP+ <=> Oxalosuccinate + NADPH + H+ (R01899, EC 1.1.1.42). Catalysed by isocitrate dehydrogenase: icd (CGLAU_02480). Then: Oxalosuccinate <=> 2-Oxoglutarate + CO2 (R00268, EC 1.1.1.42). Catalysed by isocitrate dehydrogenase: icd. Alternatively: Isocitrate + NADP+ <=> 2-Oxoglutarate + CO2 + NADPH + H+ (R00267, EC 1.1.1.42). Catalysed by isocitrate dehydrogenase: icd.

Ornithine biosynthesis, glutamate => ornithine (module M00028, complete in this genome):
(1) L-Glutamate => N-Acetyl-L-glutamate. Acetyl-CoA + L-Glutamate <=> CoA + N-Acetyl-L-glutamate (R00259, EC 2.3.1.1). Catalysed by glutamate N-acetyltransferase / amino-acid N-acetyltransferase: argJ (CGLAU_06030); N-acetylglutamate synthase: CGLAU_10950.
(2) N-Acetyl-L-glutamate => N-Acetyl-L-glutamate 5-phosphate. ATP + N-Acetyl-L-glutamate <=> ADP + N-Acetyl-L-glutamate 5-phosphate (R02649, EC 2.7.2.8). Catalysed by acetylglutamate kinase: argB (CGLAU_06035).
(3) N-Acetyl-L-glutamate 5-phosphate => N-Acetyl-L-glutamate 5-semialdehyde. N-Acetyl-L-glutamate 5-semialdehyde + Orthophosphate + NADP+ <=> N-Acetyl-L-glutamate 5-phosphate + NADPH + H+ (R03443, EC 1.2.1.38). Catalysed by N-acetyl-gamma-glutamyl-phosphate reductase: argC (CGLAU_06025).
(4) N-Acetyl-L-glutamate 5-semialdehyde => N-Acetylornithine. N-Acetylornithine + 2-Oxoglutarate <=> N-Acetyl-L-glutamate 5-semialdehyde + L-Glutamate (R02283, EC 2.6.1.11). Catalysed by acetylornithine/N-succinyldiaminopimelate aminotransferase: argD (CGLAU_06040).
(5) N-Acetylornithine => L-Ornithine. N-Acetylornithine + L-Glutamate <=> L-Ornithine + N-Acetyl-L-glutamate (R02282, EC 2.3.1.35). Catalysed by glutamate N-acetyltransferase / amino-acid N-acetyltransferase: argJ.

Leucine biosynthesis, 2-oxoisovalerate => 2-oxoisocaproate (module M00432, complete in this genome):
(1) 3-Methyl-2-oxobutanoic acid + Acetyl-CoA => alpha-Isopropylmalate. alpha-Isopropylmalate + CoA <=> Acetyl-CoA + 3-Methyl-2-oxobutanoic acid + H2O (R01213, EC 2.3.3.13). Catalysed by 2-isopropylmalate synthase: leuA (CGLAU_00690).
(2) alpha-Isopropylmalate => (2R,3S)-3-Isopropylmalate. alpha-Isopropylmalate <=> 2-Isopropylmaleate + H2O (R03968, EC 4.2.1.33). Catalysed by 3-isopropylmalate/(R)-2-methylmalate dehydratase large subunit: leuC (CGLAU_05775); 3-isopropylmalate/(R)-2-methylmalate dehydratase small subunit: leuD (CGLAU_05780). Then: (2R,3S)-3-Isopropylmalate <=> 2-Isopropylmaleate + H2O (R04001, EC 4.2.1.33). Catalysed by 3-isopropylmalate/(R)-2-methylmalate dehydratase large subunit: leuC; 3-isopropylmalate/(R)-2-methylmalate dehydratase small subunit: leuD.
(3) (2R,3S)-3-Isopropylmalate => 4-Methyl-2-oxopentanoate. (2R,3S)-3-Isopropylmalate + NAD+ <=> (2S)-2-Isopropyl-3-oxosuccinate + NADH + H+ (R04426, EC 1.1.1.85). Catalysed by 3-isopropylmalate dehydrogenase: leuB (CGLAU_05675). Then: 4-Methyl-2-oxopentanoate + CO2 <=> (2S)-2-Isopropyl-3-oxosuccinate (R01652). Non-enzymatic.

Isoleucine biosynthesis, pyruvate => 2-oxobutanoate (module M00535, partly present):
(1) Pyruvate => (R)-2-Methylmalate. Reaction R07399. No gene is listed for this step.
(2) (R)-2-Methylmalate => 2-Methylmaleate. (R)-2-Methylmalate <=> 2-Methylmaleate + H2O (R03896, EC 4.2.1.35). Catalysed by 3-isopropylmalate/(R)-2-methylmalate dehydratase large subunit: leuC; 3-isopropylmalate/(R)-2-methylmalate dehydratase small subunit: leuD.
(3) 2-Methylmaleate => D-erythro-3-Methylmalate. 2-Methylmaleate + H2O <=> D-erythro-3-Methylmalate (R03898, EC 4.2.1.35). Catalysed by 3-isopropylmalate/(R)-2-methylmalate dehydratase large subunit: leuC; 3-isopropylmalate/(R)-2-methylmalate dehydratase small subunit: leuD.
(4) D-erythro-3-Methylmalate => 2-Oxobutanoate. 2-Oxobutanoate + CO2 + NADH + H+ <=> D-erythro-3-Methylmalate + NAD+ (R00994, EC 1.1.1.85). Catalysed by 3-isopropylmalate dehydrogenase: leuB.

Further reactions:
  L-Aspartate => 4-Phospho-L-aspartate. ATP + L-Aspartate <=> ADP + 4-Phospho-L-aspartate (R00480, EC 2.7.2.4). Catalysed by aspartate kinase: lysC (CGLAU_00725).
  4-Phospho-L-aspartate => L-Aspartate 4-semialdehyde. L-Aspartate 4-semialdehyde + Orthophosphate + NADP+ <=> 4-Phospho-L-aspartate + NADPH + H+ (R02291, EC 1.2.1.11). Catalysed by aspartate-semialdehyde dehydrogenase: asd (CGLAU_00730).
  2-Oxoglutarate <=> L-Glutamate. L-Alanine + 2-Oxoglutarate <=> Pyruvate + L-Glutamate (R00258, EC 2.6.1.2). Catalysed by alanine-synthesizing transaminase: alaA (CGLAU_11285).
  2-Oxoglutarate => Succinyl-CoA. 2-Oxoglutarate + CoA + NAD+ <=> Succinyl-CoA + CO2 + NADH + H+ (R08549, EC 1.2.1.105). Catalysed by dihydrolipoyl dehydrogenase: lpd (CGLAU_01065); multifunctional 2-oxoglutarate metabolism enzyme: odhA (CGLAU_04985).
  2-Oxoadipate => Glutaryl-CoA. 2-Oxoadipate + CoA + NAD+ <=> Glutaryl-CoA + CO2 + NADH + H+ (R01933, EC 1.2.1.-). Catalysed by dihydrolipoyl dehydrogenase: lpd.
  Pyruvate => Acetyl-CoA. Pyruvate + CoA + NAD+ <=> Acetyl-CoA + CO2 + NADH + H+ (R00209, EC 1.2.1.104). Catalysed by pyruvate dehydrogenase E1 component: aceE (CGLAU_08915); dihydrolipoyl dehydrogenase: lpd; pyruvate dehydrogenase E2 component (dihydrolipoyllysine-residue acetyltransferase): aceF (CGLAU_08600).
  (S)-2-Acetolactate => (R)-Acetoin. (S)-2-Acetolactate <=> (R)-Acetoin + CO2 (R02948, EC 4.1.1.5). Catalysed by acetolactate decarboxylase: alsD (CGLAU_02735).
  3-Methyl-2-oxobutanoic acid => 2-Methylpropanoyl-CoA. 3-Methyl-2-oxobutanoic acid + CoA + NAD+ <=> 2-Methylpropanoyl-CoA + CO2 + NADH + H+ (R01210, EC 1.2.1.25). Catalysed by dihydrolipoyl dehydrogenase: lpd.
  2-Oxobutanoate <=> (S)-2-Aminobutanoate. (S)-2-Aminobutanoate + 2-Oxoglutarate <=> 2-Oxobutanoate + L-Glutamate (R10991, EC 2.6.1.42). Catalysed by branched-chain amino acid aminotransferase: ilvE.
  (S)-3-Methyl-2-oxopentanoic acid => (S)-2-Methylbutanoyl-CoA. (S)-3-Methyl-2-oxopentanoic acid + CoA + NAD+ <=> (S)-2-Methylbutanoyl-CoA + CO2 + NADH + H+ (R03171, EC 1.2.1.25). Catalysed by dihydrolipoyl dehydrogenase: lpd.
  alpha-Isopropylmalate => (2R,3S)-3-Isopropylmalate. (2R,3S)-3-Isopropylmalate <=> alpha-Isopropylmalate (R10170, EC 4.2.1.33). Catalysed by 3-isopropylmalate/(R)-2-methylmalate dehydratase large subunit: leuC; 3-isopropylmalate/(R)-2-methylmalate dehydratase small subunit: leuD.
  (2R,3S)-3-Isopropylmalate => 4-Methyl-2-oxopentanoate. (2R,3S)-3-Isopropylmalate + NAD+ <=> 4-Methyl-2-oxopentanoate + CO2 + NADH + H+ (R10052, EC 1.1.1.85). Catalysed by 3-isopropylmalate dehydrogenase: leuB.
  4-Methyl-2-oxopentanoate <=> L-Leucine. L-Leucine + 2-Oxoglutarate <=> 4-Methyl-2-oxopentanoate + L-Glutamate (R01090, EC 2.6.1.42). Catalysed by branched-chain amino acid aminotransferase: ilvE.
  4-Methyl-2-oxopentanoate => 3-Methylbutanoyl-CoA. 4-Methyl-2-oxopentanoate + CoA + NAD+ <=> 3-Methylbutanoyl-CoA + CO2 + NADH + H+ (R01651, EC 1.2.1.25). Catalysed by dihydrolipoyl dehydrogenase: lpd.
  2-(2'-Methylthio)ethylmalic acid <=> 3-(2'-Methylthio)ethylmalic acid (R08620, EC 4.2.1.170). Catalysed by 3-isopropylmalate/(R)-2-methylmalate dehydratase large subunit: leuC.
  Links 2-Oxo-5-methylthiopentanoic acid and Homomethionine. 2-Oxo-5-methylthiopentanoic acid + L-Amino acid <=> Homomethionine + 2-Oxo acid (R08622, EC 2.6.1.-). Catalysed by branched-chain amino acid aminotransferase: ilvE.
  2-(3'-Methylthio)propylmalic acid <=> 3-(3'-Methylthio)propylmalic acid (R08624, EC 4.2.1.170). Catalysed by 3-isopropylmalate/(R)-2-methylmalate dehydratase large subunit: leuC.
  Links 2-Oxo-6-methylthiohexanoic acid and Dihomomethionine. 2-Oxo-6-methylthiohexanoic acid + L-Amino acid <=> Dihomomethionine + 2-Oxo acid (R08626, EC 2.6.1.-). Catalysed by branched-chain amino acid aminotransferase: ilvE.
  2-(4'-Methylthio)butylmalic acid <=> 3-(4'-Methylthio)butylmalic acid (R08628, EC 4.2.1.170). Catalysed by 3-isopropylmalate/(R)-2-methylmalate dehydratase large subunit: leuC.
  2-(5'-Methylthio)pentylmalic acid <=> 3-(5'-Methylthio)pentylmalic acid (R08634, EC 4.2.1.170). Catalysed by 3-isopropylmalate/(R)-2-methylmalate dehydratase large subunit: leuC.
  2-(6'-Methylthio)hexylmalic acid <=> 3-(6'-Methylthio)hexylmalic acid (R08641, EC 4.2.1.170). Catalysed by 3-isopropylmalate/(R)-2-methylmalate dehydratase large subunit: leuC.
  2-(7'-Methylthio)heptylmalic acid <=> 3-(7'-Methylthio)heptylmalic acid (R08645, EC 4.2.1.170). Catalysed by 3-isopropylmalate/(R)-2-methylmalate dehydratase large subunit: leuC.

Modules complete in this genome:
  Valine/isoleucine biosynthesis, pyruvate => valine / 2-oxobutanoate => isoleucine (M00019)
  Ornithine biosynthesis, glutamate => ornithine (M00028)
  Citrate cycle, first carbon oxidation, oxaloacetate => 2-oxoglutarate (M00010)
  Citrate cycle, second carbon oxidation, 2-oxoglutarate => oxaloacetate (M00011)
  Leucine biosynthesis, 2-oxoisovalerate => 2-oxoisocaproate (M00432)
  Pyruvate oxidation, pyruvate => acetyl-CoA (M00307)

Related pathways:
  Citrate cycle (TCA cycle); Arginine biosynthesis; Alanine, aspartate and glutamate metabolism; Glycine, serine and threonine metabolism; Cysteine and methionine metabolism; Valine, leucine and isoleucine biosynthesis; Lysine biosynthesis; Lysine degradation; Pyruvate metabolism; Propanoate metabolism; Methane metabolism
